Cardiolipin Biosynthesis CL(i-14:0/i-15:0/i-20:0/23:0) (PW539054)

Organism: Mus musculus
Category: Metabolic
Propagated by homology from PW450506

Reactions among these elements:
1. Dihydroxyacetone phosphate + NADH => Glycerol 3-phosphate + NAD; catalyst: Glycerol-3-phosphate dehydrogenase [NAD(+)], cytoplasmic (Gpd1)
2. Isotetradecanoyl-CoA + Glycerol 3-phosphate => Coenzyme A + LysoPA(i-14:0/0:0); catalyst: Glycerol-3-phosphate acyltransferase
3. LysoPA(i-14:0/0:0) + Isopentadecanoyl-CoA => PA(i-14:0/i-15:0) + Coenzyme A; catalyst: 1-Acyl-sn-glycerol-3-phosphate acyltransferase epsilon
4. Cytidine triphosphate + PA(i-14:0/i-15:0) => Pyrophosphate + CDP-DG(i-14:0/i-15:0); catalyst: Phosphatidate cytidylyltransferase 2
5. CDP-DG(i-14:0/i-15:0) + Glycerol 3-phosphate => PGP(i-14:0/i-15:0) + Cytidine monophosphate; catalyst: CDP-diacylglycerol--glycerol-3-phosphate 3-phosphatidyltransferase, mitochondrial

Proteins:
Glycerol-3-phosphate dehydrogenase [NAD(+)], cytoplasmic (Gpd1, P13707); Glycerol-3-phosphate dehydrogenase [NAD(+)], cytoplasmic (Gpd1, Q5DTS5); 1-Acyl-sn-glycerol-3-phosphate acyltransferase epsilon (Agpat5, Q9D1E8); 1-acyl-sn-glycerol-3-phosphate acyltransferase epsilon (Agpat5, Q8CGN6); Phosphatidate cytidylyltransferase 2 (Cds2, Q99L43); Phosphatidate cytidylyltransferase 2 (Cds2, Q6NSU1); CDP-diacylglycerol--glycerol-3-phosphate 3-phosphatidyltransferase, mitochondrial (Pgs1, Q8BHF7); CDP-diacylglycerol--glycerol-3-phosphate 3-phosphatidyltransferase, mitochondrial (Pgs1, Q8R4R7); Phosphatidylglycerophosphatase and protein-tyrosine phosphatase 1 (Ptpmt1, Q66GT5); Phosphatidylglycerophosphatase and protein-tyrosine phosphatase 1 (Ptpmt1, Q9D622); Glycerol-3-phosphate acyltransferase; Cardiolipin synthase

Genes in the diagram:
Gpam, Crls1

Metabolites:
CDP-DG(i-14:0/i-15:0); Coenzyme A; Cytidine monophosphate; Cytidine triphosphate; Dihydroxyacetone phosphate; Glycerol 3-phosphate; Hydrogen Ion; Isopentadecanoyl-CoA; Isotetradecanoyl-CoA; LysoPA(i-14:0/0:0); NAD; NADH; PA(i-14:0/i-15:0); PG(16:0/16:0); PGP(i-14:0/i-15:0); Phosphate; Pyrophosphate; Water

Description:
Cardiolipin (CL) is an important component of the inner mitochondrial membrane where it constitutes about 20% of the total lipid composition. It is essential for the optimal function of numerous enzymes that are involved in mitochondrial energy metabolism (Wikipedia). Cardiolipin biosynthesis occurs mainly in the mitochondria, but there also exists an alternative synthesis route for CDP-diacylglycerol that takes place in the endoplasmic reticulum. This second route may supplement this pathway. All membrane-localized enzymes are coloured dark green in the image. First, dihydroxyacetone phosphate (or glycerone phosphate) from glycolysis is used by the cytosolic enzyme glycerol-3-phosphate dehydrogenase [NAD(+)] to synthesize sn-glycerol 3-phosphate. Second, the mitochondrial outer membrane enzyme glycerol-3-phosphate acyltransferase esterifies an acyl-group to the sn-1 position of sn-glycerol 3-phosphate to form 1-acyl-sn-glycerol 3-phosphate (lysophosphatidic acid or LPA). Third, the enzyme 1-acyl-sn-glycerol-3-phosphate acyltransferase converts LPA into phosphatidic acid (PA or 1,2-diacyl-sn-glycerol 3-phosphate) by esterifying an acyl-group to the sn-2 position of the glycerol backbone. PA is then transferred to the inner mitochondrial membrane to continue cardiolipin synthesis. Fourth, magnesium-dependent phosphatidate cytidylyltransferase catalyzes the conversion of PA into CDP-diacylglycerol. Fifth, CDP-diacylglycerol--glycerol-3-phosphate 3-phosphatidyltransferase synthesizes phosphatidylglycerophosphate (PGP). Sixth, phosphatidylglycerophosphatase and protein-tyrosine phosphatase dephosphorylates PGP to form phosphatidylglycerol (PG). Last, cardiolipin synthase catalyzes the synthesis of cardiolipin by transferring a phosphatidyl group from a second CDP-diacylglycerol to PG. It requires a divalent metal cation cofactor.